JX_bin_31_pep (JianfengLiu1/Biohydrogen_GEMs_iMeta): Nucleotides and nucleic acids
Organism: an organism or community that the file does not name
3 reactions and 2 genes.
The model file names no subsystems; reactions are grouped by the subsystem or pathway that their identifiers have in BiGG, VMH, KEGG or MetaCyc, so a group may be only a fragment of its pathway.

1. 3  nucleotidase  3  cMP (3NUCLE3), EC 3.1.3.6
   3 CMP + H2O <=> Cytidine + Phosphate  (cytosol)
   Genes: JX_bin_31_GM001059
   Rhea 27894, 27895; KEGG R02370; MetaNetX MNXR94934

2. Phosphoribosylformylglycinamidine synthase (PRFGS_1), EC 6.3.5.3
   ATP + N2-Formyl-N1-(5-phospho-D-ribosyl)glycinamide + L-Glutamine + H2O => ADP + 2-(Formamido)-N1-(5-phospho-D-ribosyl)acetamidine + L-Glutamate + 2 H+ + Phosphate  (cytosol)
   Rhea 17129, 17130; MetaNetX MNXR138721

3. Phosphoribosylaminoimidazole synthetase (PRAIS_1), EC 6.3.3.1
   ATP + 2-(Formamido)-N1-(5-phospho-D-ribosyl)acetamidine => ADP + 5-amino-1-(5-phospho-D-ribosyl)imidazole + H+ + Phosphate  (cytosol)
   Genes: JX_bin_31_GM000915
   Rhea 23032, 23033; MetaNetX MNXR138720

Genes: JX_bin_31_GM001059, JX_bin_31_GM000915